MYb416 (Mvgnu/glyclact): Phosphonate and phosphate metabolism
Organism: an organism or community that the file does not name
3 reactions and 1 gene.
The model file names no subsystems; reactions are grouped by the subsystem or pathway that their identifiers have in BiGG, VMH, KEGG or MetaCyc, so a group may be only a fragment of its pathway.

- Phosphonoacetaldehyde + H2O + H+ + Nicotinamide adenine dinucleotide -> Nicotinamide adenine dinucleotide - reduced + Phosphonoacetate in the cytosol. PHHL2, no gene assigned.
- H2O + Phosphonoacetate <-> Acetate + 3 H+ + Phosphate in the cytosol. PHHL, encoded by DNICLGPH_01271.
- H2O + Nicotinamide adenine dinucleotide + Phosphonate <-> 3 H+ + Nicotinamide adenine dinucleotide - reduced + Phosphate in the cytosol. PHNO, no gene assigned.